A KEGG organism pathway
Organism: Xanthobacter versatilis (Prokaryotes > Bacteria > Alphaproteobacteria > Xanthobacter) (part 2 of 9)
The steps and any description are KEGG's general ones. This genome's genes are matched to them by orthology.

Reaction sequence 6
Step 9: 1-(5'-Phosphoribosyl)-5-amino-4-(N-succinocarboxamide)-imidazole <=> 1-(5'-Phosphoribosyl)-5-amino-4-imidazolecarboxamide. 1-(5'-Phosphoribosyl)-5-amino-4-(N-succinocarboxamide)-imidazole <=> Fumarate + 1-(5'-Phosphoribosyl)-5-amino-4-imidazolecarboxamide (R04559, EC 4.3.2.2). Catalysed by adenylosuccinate lyase: Xaut_3849.
Step 10: 1-(5'-Phosphoribosyl)-5-amino-4-imidazolecarboxamide <=> 1-(5'-Phosphoribosyl)-5-formamido-4-imidazolecarboxamide. 10-Formyltetrahydrofolate + 1-(5'-Phosphoribosyl)-5-amino-4-imidazolecarboxamide <=> Tetrahydrofolate + 1-(5'-Phosphoribosyl)-5-formamido-4-imidazolecarboxamide (R04560, EC 2.1.2.3). Catalysed by phosphoribosylaminoimidazolecarboxamide formyltransferase / IMP cyclohydrolase: Xaut_1732.
Step 11: 1-(5'-Phosphoribosyl)-5-formamido-4-imidazolecarboxamide <=> IMP. IMP + H2O <=> 1-(5'-Phosphoribosyl)-5-formamido-4-imidazolecarboxamide (R01127, EC 3.5.4.10). Catalysed by phosphoribosylaminoimidazolecarboxamide formyltransferase / IMP cyclohydrolase: Xaut_1732.

Reaction sequence 7
Step 1: 5-Phospho-alpha-D-ribose 1-diphosphate <=> 1-(5-Phospho-D-ribosyl)-ATP. 1-(5-Phospho-D-ribosyl)-ATP + Diphosphate <=> ATP + 5-Phospho-alpha-D-ribose 1-diphosphate (R01071, EC 2.4.2.17). Catalysed by ATP phosphoribosyltransferase: Xaut_4747; ATP phosphoribosyltransferase regulatory subunit: Xaut_4746.
Step 2: 1-(5-Phospho-D-ribosyl)-ATP <=> Phosphoribosyl-AMP. 1-(5-Phospho-D-ribosyl)-ATP + H2O <=> Phosphoribosyl-AMP + Diphosphate (R04035, EC 3.6.1.31). Catalysed by phosphoribosyl-ATP pyrophosphohydrolase: Xaut_2288.
Step 3: Phosphoribosyl-AMP <=> 5-(5-Phospho-D-ribosylaminoformimino)-1-(5-phosphoribosyl)-imidazole-4-carboxamide. Phosphoribosyl-AMP + H2O <=> 5-(5-Phospho-D-ribosylaminoformimino)-1-(5-phosphoribosyl)-imidazole-4-carboxamide (R04037, EC 3.5.4.19). Catalysed by phosphoribosyl-AMP cyclohydrolase: Xaut_1648.
Step 4: 5-(5-Phospho-D-ribosylaminoformimino)-1-(5-phosphoribosyl)-imidazole-4-carboxamide <=> N-(5'-Phospho-D-1'-ribulosylformimino)-5-amino-1-(5''-phospho-D-ribosyl)-4-imidazolecarboxamide (R04640, EC 5.3.1.16). Catalysed by phosphoribosylformimino-5-aminoimidazole carboxamide ribotide isomerase: Xaut_2290, Xaut_3531.
Step 5: N-(5'-Phospho-D-1'-ribulosylformimino)-5-amino-1-(5''-phospho-D-ribosyl)-4-imidazolecarboxamide <=> D-erythro-1-(Imidazol-4-yl)glycerol 3-phosphate. N-(5'-Phospho-D-1'-ribulosylformimino)-5-amino-1-(5''-phospho-D-ribosyl)-4-imidazolecarboxamide + L-Glutamine <=> D-erythro-1-(Imidazol-4-yl)glycerol 3-phosphate + 1-(5'-Phosphoribosyl)-5-amino-4-imidazolecarboxamide + L-Glutamate (R04558, EC 4.3.2.10). Catalysed by imidazole glycerol-phosphate synthase subunit HisF: Xaut_2289; imidazole glycerol-phosphate synthase subunit HisH: Xaut_2291.
Step 6: D-erythro-1-(Imidazol-4-yl)glycerol 3-phosphate <=> 3-(Imidazol-4-yl)-2-oxopropyl phosphate. D-erythro-1-(Imidazol-4-yl)glycerol 3-phosphate <=> 3-(Imidazol-4-yl)-2-oxopropyl phosphate + H2O (R03457, EC 4.2.1.19). Catalysed by imidazoleglycerol-phosphate dehydratase: Xaut_2293.
Step 7: 3-(Imidazol-4-yl)-2-oxopropyl phosphate <=> L-Histidinol phosphate. L-Histidinol phosphate + 2-Oxoglutarate <=> 3-(Imidazol-4-yl)-2-oxopropyl phosphate + L-Glutamate (R03243, EC 2.6.1.9). Catalysed by histidinol-phosphate aminotransferase: Xaut_0394.
Step 8: L-Histidinol phosphate <=> L-Histidinol. L-Histidinol phosphate + H2O <=> L-Histidinol + Orthophosphate (R03013, EC 3.1.3.15). Catalysed by histidinol-phosphatase: Xaut_2818.
Step 9: L-Histidinol <=> L-Histidinal. L-Histidinol + NAD+ <=> L-Histidinal + NADH + H+ (R03012, EC 1.1.1.23). Catalysed by histidinol dehydrogenase: Xaut_1231.
Step 10: L-Histidinal <=> L-Histidine. L-Histidinal + H2O + NAD+ <=> L-Histidine + NADH + H+ (R01163, EC 1.1.1.23). Catalysed by histidinol dehydrogenase: Xaut_1231.

Reaction sequence 8
Step 1: L-Aspartate <=> 4-Phospho-L-aspartate. ATP + L-Aspartate <=> ADP + 4-Phospho-L-aspartate (R00480, EC 2.7.2.4). Catalysed by aspartate kinase: Xaut_2625.
Step 2: 4-Phospho-L-aspartate <=> L-Aspartate 4-semialdehyde. L-Aspartate 4-semialdehyde + Orthophosphate + NADP+ <=> 4-Phospho-L-aspartate + NADPH + H+ (R02291, EC 1.2.1.11). Catalysed by aspartate-semialdehyde dehydrogenase: Xaut_2214.
Step 3: L-Aspartate 4-semialdehyde <=> (2S,4S)-4-Hydroxy-2,3,4,5-tetrahydrodipicolinate. L-Aspartate 4-semialdehyde + Pyruvate <=> (2S,4S)-4-Hydroxy-2,3,4,5-tetrahydrodipicolinate + H2O (R10147, EC 4.3.3.7). Catalysed by 4-hydroxy-tetrahydrodipicolinate synthase: Xaut_3829.
Step 4: (2S,4S)-4-Hydroxy-2,3,4,5-tetrahydrodipicolinate <=> 2,3,4,5-Tetrahydrodipicolinate. 2,3,4,5-Tetrahydrodipicolinate + NAD+ + H2O <=> (2S,4S)-4-Hydroxy-2,3,4,5-tetrahydrodipicolinate + NADH + H+ (R04198, EC 1.17.1.8). Catalysed by 4-hydroxy-tetrahydrodipicolinate reductase: Xaut_0359. Alternatively: 2,3,4,5-Tetrahydrodipicolinate + NADP+ + H2O <=> (2S,4S)-4-Hydroxy-2,3,4,5-tetrahydrodipicolinate + NADPH + H+ (R04199, EC 1.17.1.8). Catalysed by 4-hydroxy-tetrahydrodipicolinate reductase: Xaut_0359.
Step 5: 2,3,4,5-Tetrahydrodipicolinate <=> N-Succinyl-2-L-amino-6-oxoheptanedioate. Succinyl-CoA + 2,3,4,5-Tetrahydrodipicolinate + H2O <=> CoA + N-Succinyl-2-L-amino-6-oxoheptanedioate (R04365, EC 2.3.1.117). Catalysed by 2,3,4,5-tetrahydropyridine-2,6-dicarboxylate N-succinyltransferase: Xaut_2647.
Step 6: N-Succinyl-2-L-amino-6-oxoheptanedioate <=> N-Succinyl-LL-2,6-diaminoheptanedioate. N-Succinyl-LL-2,6-diaminoheptanedioate + 2-Oxoglutarate <=> N-Succinyl-2-L-amino-6-oxoheptanedioate + L-Glutamate (R04475, EC 2.6.1.17). Catalysed by acetylornithine/N-succinyldiaminopimelate aminotransferase: Xaut_1218, Xaut_4533; N-succinyldiaminopimelate aminotransferase: Xaut_4557.
Step 7: N-Succinyl-LL-2,6-diaminoheptanedioate <=> LL-2,6-Diaminoheptanedioate. N-Succinyl-LL-2,6-diaminoheptanedioate + H2O <=> Succinate + LL-2,6-Diaminoheptanedioate (R02734, EC 3.5.1.18). Catalysed by succinyl-diaminopimelate desuccinylase: Xaut_2093, Xaut_3295.
Step 8: LL-2,6-Diaminoheptanedioate <=> meso-2,6-Diaminoheptanedioate (R02735, EC 5.1.1.7). Catalysed by diaminopimelate epimerase: Xaut_0411.
Step 9: meso-2,6-Diaminoheptanedioate <=> L-Lysine. meso-2,6-Diaminoheptanedioate <=> L-Lysine + CO2 (R00451, EC 4.1.1.20). Catalysed by diaminopimelate decarboxylase: Xaut_1740.

Reaction sequence 9
Step 1: D-Glyceraldehyde 3-phosphate + Pyruvate <=> 1-Deoxy-D-xylulose 5-phosphate. Pyruvate + D-Glyceraldehyde 3-phosphate <=> 1-Deoxy-D-xylulose 5-phosphate + CO2 (R05636, EC 2.2.1.7). Catalysed by 1-deoxy-D-xylulose-5-phosphate synthase: Xaut_4733.
Step 2: 1-Deoxy-D-xylulose 5-phosphate <=> 2-C-Methyl-D-erythritol 4-phosphate. 2-C-Methyl-D-erythritol 4-phosphate + NADP+ <=> 1-Deoxy-D-xylulose 5-phosphate + NADPH + H+ (R05688, EC 1.1.1.267). Catalysed by 1-deoxy-D-xylulose-5-phosphate reductoisomerase: Xaut_4433.
Step 3: 2-C-Methyl-D-erythritol 4-phosphate <=> 4-(Cytidine 5'-diphospho)-2-C-methyl-D-erythritol. 2-C-Methyl-D-erythritol 4-phosphate + CTP <=> 4-(Cytidine 5'-diphospho)-2-C-methyl-D-erythritol + Diphosphate (R05633, EC 2.7.7.60). Catalysed by 2-C-methyl-D-erythritol 4-phosphate cytidylyltransferase / 2-C-methyl-D-erythritol 2,4-cyclodiphosphate synthase: Xaut_4402.
Step 4: 4-(Cytidine 5'-diphospho)-2-C-methyl-D-erythritol <=> 2-Phospho-4-(cytidine 5'-diphospho)-2-C-methyl-D-erythritol. 4-(Cytidine 5'-diphospho)-2-C-methyl-D-erythritol + ATP <=> 2-Phospho-4-(cytidine 5'-diphospho)-2-C-methyl-D-erythritol + ADP (R05634, EC 2.7.1.148). Catalysed by 4-diphosphocytidyl-2-C-methyl-D-erythritol kinase: Xaut_1381.
Step 5: 2-Phospho-4-(cytidine 5'-diphospho)-2-C-methyl-D-erythritol <=> 2-C-Methyl-D-erythritol 2,4-cyclodiphosphate. 2-Phospho-4-(cytidine 5'-diphospho)-2-C-methyl-D-erythritol <=> 2-C-Methyl-D-erythritol 2,4-cyclodiphosphate + CMP (R05637, EC 4.6.1.12). Catalysed by 2-C-methyl-D-erythritol 4-phosphate cytidylyltransferase / 2-C-methyl-D-erythritol 2,4-cyclodiphosphate synthase: Xaut_4402.
Step 6: 2-C-Methyl-D-erythritol 2,4-cyclodiphosphate <=> 1-Hydroxy-2-methyl-2-butenyl 4-diphosphate. 2-C-Methyl-D-erythritol 2,4-cyclodiphosphate + 2 Reduced ferredoxin <=> 1-Hydroxy-2-methyl-2-butenyl 4-diphosphate + H2O + 2 Oxidized ferredoxin (R08689, EC 1.17.7.1). Catalysed by (E)-4-hydroxy-3-methylbut-2-enyl-diphosphate synthase: Xaut_1889. Alternatively: 1-Hydroxy-2-methyl-2-butenyl 4-diphosphate + H2O + Oxidized flavodoxin <=> 2-C-Methyl-D-erythritol 2,4-cyclodiphosphate + Reduced flavodoxin (R10859, EC 1.17.7.3). Catalysed by (E)-4-hydroxy-3-methylbut-2-enyl-diphosphate synthase: Xaut_1889.
Step 7: 1-Hydroxy-2-methyl-2-butenyl 4-diphosphate <=> Isopentenyl diphosphate. 1-Hydroxy-2-methyl-2-butenyl 4-diphosphate + 2 Reduced ferredoxin + 2 H+ <=> Isopentenyl diphosphate + 2 Oxidized ferredoxin + H2O (R05884, EC 1.17.7.4). Catalysed by 4-hydroxy-3-methylbut-2-en-1-yl diphosphate reductase: Xaut_2355.
Step 8: Isopentenyl diphosphate <=> Dimethylallyl diphosphate (R01123, EC 5.3.3.2). Catalysed by isopentenyl-diphosphate Delta-isomerase: Xaut_4134.

Reaction sequence 10
Step 1: Oxaloacetate <=> Phosphoenolpyruvate. ATP + Oxaloacetate <=> ADP + Phosphoenolpyruvate + CO2 (R00341, EC 4.1.1.49). Catalysed by phosphoenolpyruvate carboxykinase (ATP): Xaut_2843.
Step 2: Phosphoenolpyruvate <=> 2-Phospho-D-glycerate. 2-Phospho-D-glycerate <=> Phosphoenolpyruvate + H2O (R00658, EC 4.2.1.11). Catalysed by enolase 1/2/3: Xaut_4289.
Step 3: 2-Phospho-D-glycerate <=> 3-Phospho-D-glycerate (R01518, EC 5.4.2.11). Catalysed by 2,3-bisphosphoglycerate-dependent phosphoglycerate mutase: Xaut_0360.
Step 4: 3-Phospho-D-glycerate <=> 3-Phospho-D-glyceroyl phosphate. Reaction R01512 (Xaut_3076), as in step 2 of reaction sequence 3.
Step 5: 3-Phospho-D-glyceroyl phosphate <=> D-Glyceraldehyde 3-phosphate. Reaction R01061 (Xaut_3075), as in step 3 of reaction sequence 3.
Step 6: D-Glyceraldehyde 3-phosphate <=> Glycerone phosphate. Reaction R01015 (Xaut_4380), as in step 4 of reaction sequence 3.
Step 7: Glycerone phosphate + D-Glyceraldehyde 3-phosphate <=> D-Fructose 1,6-bisphosphate. Reaction R01068 (Xaut_3077, Xaut_1912), as in step 5 of reaction sequence 3.
Step 8: D-Fructose 1,6-bisphosphate <=> D-Fructose 6-phosphate. Reaction R00762 (Xaut_1915, Xaut_3528, Xaut_3520), as in step 6 of reaction sequence 3.

Reaction sequence 11
Step 1: Benzoate <=> (1R,6S)-1,6-Dihydroxycyclohexa-2,4-diene-1-carboxylate. Benzoate + NADH + H+ + Oxygen <=> (1R,6S)-1,6-Dihydroxycyclohexa-2,4-diene-1-carboxylate + NAD+ (R05621, EC 1.14.12.10). Catalysed by benzoate/toluate 1,2-dioxygenase subunit alpha: Xaut_1134; benzoate/toluate 1,2-dioxygenase subunit beta: Xaut_1135; benzoate/toluate 1,2-dioxygenase reductase component: Xaut_1051, Xaut_1136.
Step 2: (1R,6S)-1,6-Dihydroxycyclohexa-2,4-diene-1-carboxylate <=> Catechol. (1R,6S)-1,6-Dihydroxycyclohexa-2,4-diene-1-carboxylate + NAD+ <=> Catechol + NADH + CO2 + H+ (R00813, EC 1.3.1.25). Catalysed by dihydroxycyclohexadiene carboxylate dehydrogenase: Xaut_4355.
Step 3: New starting compound: Toluate <=> cis-1,2-Dihydroxy-4-methylcyclohexa-3,5-diene-1-carboxylate. Toluate + Oxygen + NADH + H+ <=> cis-1,2-Dihydroxy-4-methylcyclohexa-3,5-diene-1-carboxylate + NAD+ (R05290, EC 1.14.12.-). Catalysed by benzoate/toluate 1,2-dioxygenase subunit alpha: Xaut_1134; benzoate/toluate 1,2-dioxygenase subunit beta: Xaut_1135; benzoate/toluate 1,2-dioxygenase reductase component: Xaut_1051, Xaut_1136.
Step 4: cis-1,2-Dihydroxy-4-methylcyclohexa-3,5-diene-1-carboxylate <=> 4-Methylcatechol. cis-1,2-Dihydroxy-4-methylcyclohexa-3,5-diene-1-carboxylate + NAD+ <=> 4-Methylcatechol + CO2 + NADH + H+ (R05292, EC 1.3.1.67). Catalysed by dihydroxycyclohexadiene carboxylate dehydrogenase: Xaut_4355.
Step 5: New starting compound: o-Toluate <=> 1,2-Dihydroxy-6-methylcyclohexa-3,5-dienecarboxylate. o-Toluate + Oxygen + NADH + H+ <=> 1,2-Dihydroxy-6-methylcyclohexa-3,5-dienecarboxylate + NAD+ (R05428, EC 1.14.12.-). Catalysed by benzoate/toluate 1,2-dioxygenase subunit alpha: Xaut_1134; benzoate/toluate 1,2-dioxygenase subunit beta: Xaut_1135; benzoate/toluate 1,2-dioxygenase reductase component: Xaut_1051, Xaut_1136.
Step 6: 1,2-Dihydroxy-6-methylcyclohexa-3,5-dienecarboxylate <=> 2,3-Dihydroxytoluene. 1,2-Dihydroxy-6-methylcyclohexa-3,5-dienecarboxylate + NAD+ <=> 2,3-Dihydroxytoluene + NADH + CO2 + H+ (R05314, EC 1.3.1.68). Catalysed by dihydroxycyclohexadiene carboxylate dehydrogenase: Xaut_4355.
Step 7: New starting compound: m-Methylbenzoate <=> 1,6-Dihydroxy-5-methylcyclohexa-2,4-dienecarboxylate. m-Methylbenzoate + NADH + Oxygen + H+ <=> 1,6-Dihydroxy-5-methylcyclohexa-2,4-dienecarboxylate + NAD+ (R05665, EC 1.14.12.-). Catalysed by benzoate/toluate 1,2-dioxygenase subunit alpha: Xaut_1134; benzoate/toluate 1,2-dioxygenase subunit beta: Xaut_1135; benzoate/toluate 1,2-dioxygenase reductase component: Xaut_1051, Xaut_1136.
Step 8: 1,6-Dihydroxy-5-methylcyclohexa-2,4-dienecarboxylate <=> 2,3-Dihydroxytoluene. 1,6-Dihydroxy-5-methylcyclohexa-2,4-dienecarboxylate + NAD+ <=> 2,3-Dihydroxytoluene + CO2 + NADH + H+ (R05309, EC 1.3.1.-). Catalysed by dihydroxycyclohexadiene carboxylate dehydrogenase: Xaut_4355.

Reaction sequence 12
Step 1: GTP <=> Formamidopyrimidine nucleoside triphosphate. GTP + H2O <=> Formamidopyrimidine nucleoside triphosphate (R00428, EC 3.5.4.16). Catalysed by GTP cyclohydrolase IA: Xaut_1649.
Step 2: Formamidopyrimidine nucleoside triphosphate <=> 2,5-Diaminopyrimidine nucleoside triphosphate. Formamidopyrimidine nucleoside triphosphate + H2O <=> 2,5-Diaminopyrimidine nucleoside triphosphate + Formate (R05046, EC 3.5.4.16). Catalysed by GTP cyclohydrolase IA: Xaut_1649.
Step 3: 2,5-Diaminopyrimidine nucleoside triphosphate <=> 2,5-Diamino-6-(5'-triphosphoryl-3',4'-trihydroxy-2'-oxopentyl)-amino-4-oxopyrimidine (R05048, EC 3.5.4.16). Catalysed by GTP cyclohydrolase IA: Xaut_1649.
Step 4: 2,5-Diamino-6-(5'-triphosphoryl-3',4'-trihydroxy-2'-oxopentyl)-amino-4-oxopyrimidine <=> 7,8-Dihydroneopterin 3'-triphosphate. 7,8-Dihydroneopterin 3'-triphosphate + H2O <=> 2,5-Diamino-6-(5'-triphosphoryl-3',4'-trihydroxy-2'-oxopentyl)-amino-4-oxopyrimidine (R04639, EC 3.5.4.16). Catalysed by GTP cyclohydrolase IA: Xaut_1649.
Step 5: 7,8-Dihydroneopterin 3'-triphosphate <=> 6-Carboxy-5,6,7,8-tetrahydropterin. 7,8-Dihydroneopterin 3'-triphosphate + H2O <=> 6-Carboxy-5,6,7,8-tetrahydropterin + Acetaldehyde + Triphosphate (R09959, EC 4.1.2.50). Catalysed by 6-pyruvoyltetrahydropterin/6-carboxytetrahydropterin synthase: Xaut_3191.
Step 6: 6-Carboxy-5,6,7,8-tetrahydropterin <=> 7-Carboxy-7-carbaguanine. 6-Carboxy-5,6,7,8-tetrahydropterin <=> 7-Carboxy-7-carbaguanine + Ammonia (R10002, EC 4.3.99.3). Catalysed by 7-carboxy-7-deazaguanine synthase: Xaut_3190.
Step 7: 7-Carboxy-7-carbaguanine <=> 7-Cyano-7-carbaguanine. 2 ATP + Ammonia + 7-Carboxy-7-carbaguanine <=> 2 AMP + 2 Diphosphate + 7-Cyano-7-carbaguanine (R09978, EC 6.3.4.20). Catalysed by 7-cyano-7-deazaguanine synthase: Xaut_1874.
Step 8: 7-Cyano-7-carbaguanine <=> 7-Aminomethyl-7-carbaguanine. 7-Aminomethyl-7-carbaguanine + 2 NADP+ <=> 7-Cyano-7-carbaguanine + 2 NADPH + 2 H+ (R07605, EC 1.7.1.13). Catalysed by 7-cyano-7-deazaguanine reductase: Xaut_4288.

Reaction sequence 13
Step 1: Phosphoenolpyruvate + D-Erythrose 4-phosphate <=> 2-Dehydro-3-deoxy-D-arabino-heptonate 7-phosphate. Phosphoenolpyruvate + D-Erythrose 4-phosphate + H2O <=> 2-Dehydro-3-deoxy-D-arabino-heptonate 7-phosphate + Orthophosphate (R01826, EC 2.5.1.54). Catalysed by 3-deoxy-7-phosphoheptulonate synthase: Xaut_3227.
Step 2: 2-Dehydro-3-deoxy-D-arabino-heptonate 7-phosphate <=> 3-Dehydroquinate. 2-Dehydro-3-deoxy-D-arabino-heptonate 7-phosphate <=> 3-Dehydroquinate + Orthophosphate (R03083, EC 4.2.3.4). Catalysed by shikimate kinase / 3-dehydroquinate synthase: Xaut_1633.
Step 3: 3-Dehydroquinate <=> 3-Dehydroshikimate. 3-Dehydroquinate <=> 3-Dehydroshikimate + H2O (R03084, EC 4.2.1.10). Catalysed by 3-dehydroquinate dehydratase II: Xaut_2570, Xaut_3500.
Step 4: 3-Dehydroshikimate <=> Shikimate. Shikimate + NADP+ <=> 3-Dehydroshikimate + NADPH + H+ (R02413, EC 1.1.1.25). Catalysed by shikimate dehydrogenase: Xaut_1829.
Step 5: Shikimate <=> Shikimate 3-phosphate. ATP + Shikimate <=> ADP + Shikimate 3-phosphate (R02412, EC 2.7.1.71). Catalysed by shikimate kinase / 3-dehydroquinate synthase: Xaut_1633.
Step 6: Shikimate 3-phosphate <=> 5-O-(1-Carboxyvinyl)-3-phosphoshikimate. Phosphoenolpyruvate + Shikimate 3-phosphate <=> Orthophosphate + 5-O-(1-Carboxyvinyl)-3-phosphoshikimate (R03460, EC 2.5.1.19). Catalysed by 3-phosphoshikimate 1-carboxyvinyltransferase: Xaut_1112.
Step 7: 5-O-(1-Carboxyvinyl)-3-phosphoshikimate <=> Chorismate. 5-O-(1-Carboxyvinyl)-3-phosphoshikimate <=> Chorismate + Orthophosphate (R01714, EC 4.2.3.5). Catalysed by chorismate synthase: Xaut_4138.

Reaction sequence 14 (genes listed for only part of it)
Step 1: trans-Cinnamate <=> cis-3-(3-Carboxyethenyl)-3,5-cyclohexadiene-1,2-diol. trans-Cinnamate + Oxygen + NADH + H+ <=> cis-3-(3-Carboxyethenyl)-3,5-cyclohexadiene-1,2-diol + NAD+ (R06783, EC 1.14.12.19). Catalysed by 3-phenylpropionate/trans-cinnamate dioxygenase ferredoxin reductase component: Xaut_2616.
Step 2: cis-3-(3-Carboxyethenyl)-3,5-cyclohexadiene-1,2-diol <=> trans-2,3-Dihydroxycinnamate. Reaction R06785. No gene is listed for this step.
Step 3: From the substrate of step 1: trans-Cinnamate <=> trans-3-Hydroxycinnamate. Reaction R06781. No gene is listed for this step.
Step 4: trans-3-Hydroxycinnamate <=> trans-2,3-Dihydroxycinnamate. trans-3-Hydroxycinnamate + Oxygen + NADH + H+ <=> trans-2,3-Dihydroxycinnamate + H2O + NAD+ (R06787, EC 1.14.13.127). Catalysed by 3-(3-hydroxy-phenyl)propionate hydroxylase: Xaut_0928, Xaut_1304.
Step 5: trans-2,3-Dihydroxycinnamate <=> 2-Hydroxy-6-ketononatrienedioate. trans-2,3-Dihydroxycinnamate + Oxygen <=> 2-Hydroxy-6-ketononatrienedioate (R06788, EC 1.13.11.16). Catalysed by 2,3-dihydroxyphenylpropionate 1,2-dioxygenase: Xaut_0932.
Step 6: 2-Hydroxy-6-ketononatrienedioate <=> 2-Hydroxy-2,4-pentadienoate. 2-Hydroxy-6-ketononatrienedioate + H2O <=> 2-Hydroxy-2,4-pentadienoate + Fumarate (R06789, EC 3.7.1.14). Catalysed by 2-hydroxy-6-oxonona-2,4-dienedioate hydrolase: Xaut_0935.
Step 7: 2-Hydroxy-2,4-pentadienoate <=> 4-Hydroxy-2-oxopentanoate. 2-Hydroxy-2,4-pentadienoate + H2O <=> 4-Hydroxy-2-oxopentanoate (R02601, EC 4.2.1.80). Catalysed by 2-keto-4-pentenoate hydratase: Xaut_0936.
Step 8: 4-Hydroxy-2-oxopentanoate <=> Acetaldehyde. Acetaldehyde + Pyruvate <=> 4-Hydroxy-2-oxopentanoate (R00750, EC 4.1.3.39). Catalysed by 4-hydroxy 2-oxovalerate aldolase: Xaut_0938.
Step 9: Acetaldehyde <=> Acetyl-CoA. Acetaldehyde + CoA + NAD+ <=> Acetyl-CoA + NADH + H+ (R00228, EC 1.2.1.10). Catalysed by acetaldehyde dehydrogenase: Xaut_0937.

Reaction sequence 15
Step 1: D-Fructose 6-phosphate <=> D-Glucosamine 6-phosphate. L-Glutamine + D-Fructose 6-phosphate <=> L-Glutamate + D-Glucosamine 6-phosphate (R00768, EC 2.6.1.16). Catalysed by glutamine---fructose-6-phosphate transaminase (isomerizing): Xaut_4418.
Step 2: D-Glucosamine 6-phosphate <=> alpha-D-Glucosamine 1-phosphate. alpha-D-Glucosamine 1-phosphate <=> D-Glucosamine 6-phosphate (R02060, EC 5.4.2.10). Catalysed by phosphoglucosamine mutase: Xaut_2566.
Step 3: alpha-D-Glucosamine 1-phosphate <=> N-Acetyl-alpha-D-glucosamine 1-phosphate. Acetyl-CoA + alpha-D-Glucosamine 1-phosphate <=> CoA + N-Acetyl-alpha-D-glucosamine 1-phosphate (R05332, EC 2.3.1.157). Catalysed by bifunctional UDP-N-acetylglucosamine pyrophosphorylase / glucosamine-1-phosphate N-acetyltransferase: Xaut_4419.
Step 4: N-Acetyl-alpha-D-glucosamine 1-phosphate <=> UDP-N-acetyl-alpha-D-glucosamine. UTP + N-Acetyl-alpha-D-glucosamine 1-phosphate <=> Diphosphate + UDP-N-acetyl-alpha-D-glucosamine (R00416, EC 2.7.7.23). Catalysed by bifunctional UDP-N-acetylglucosamine pyrophosphorylase / glucosamine-1-phosphate N-acetyltransferase: Xaut_4419.
Step 5: UDP-N-acetyl-alpha-D-glucosamine <=> UDP-N-acetyl-3-(1-carboxyvinyl)-D-glucosamine. Phosphoenolpyruvate + UDP-N-acetyl-alpha-D-glucosamine <=> UDP-N-acetyl-3-(1-carboxyvinyl)-D-glucosamine + Orthophosphate (R00660, EC 2.5.1.7). Catalysed by UDP-N-acetylglucosamine 1-carboxyvinyltransferase: Xaut_3131.
Step 6: UDP-N-acetyl-3-(1-carboxyvinyl)-D-glucosamine <=> UDP-N-acetylmuramate. UDP-N-acetylmuramate + NAD+ <=> UDP-N-acetyl-3-(1-carboxyvinyl)-D-glucosamine + NADH + H+ (R03191, EC 1.3.1.98). Catalysed by UDP-N-acetylmuramate dehydrogenase: Xaut_0324. Alternatively: UDP-N-acetylmuramate + NADP+ <=> UDP-N-acetyl-3-(1-carboxyvinyl)-D-glucosamine + NADPH + H+ (R03192, EC 1.3.1.98). Catalysed by UDP-N-acetylmuramate dehydrogenase: Xaut_0324.

Reaction sequence 16
Step 1: Chorismate <=> Anthranilate. Chorismate + Ammonia <=> Anthranilate + Pyruvate + H2O (R00985, EC 4.1.3.27). Catalysed by anthranilate synthase component I: Xaut_4378; anthranilate synthase component II: Xaut_4377. Alternatively: Chorismate + L-Glutamine <=> Anthranilate + Pyruvate + L-Glutamate (R00986, EC 4.1.3.27). Catalysed by anthranilate synthase component I: Xaut_4378; anthranilate synthase component II: Xaut_4377.
Step 2: Anthranilate <=> N-(5-Phospho-D-ribosyl)anthranilate. N-(5-Phospho-D-ribosyl)anthranilate + Diphosphate <=> Anthranilate + 5-Phospho-alpha-D-ribose 1-diphosphate (R01073, EC 2.4.2.18). Catalysed by anthranilate phosphoribosyltransferase: Xaut_4376.
Step 3: N-(5-Phospho-D-ribosyl)anthranilate <=> 1-(2-Carboxyphenylamino)-1-deoxy-D-ribulose 5-phosphate (R03509, EC 5.3.1.24). Catalysed by phosphoribosylanthranilate isomerase: Xaut_1692.
Step 4: 1-(2-Carboxyphenylamino)-1-deoxy-D-ribulose 5-phosphate <=> Indoleglycerol phosphate. 1-(2-Carboxyphenylamino)-1-deoxy-D-ribulose 5-phosphate <=> Indoleglycerol phosphate + CO2 + H2O (R03508, EC 4.1.1.48). Catalysed by indole-3-glycerol phosphate synthase: Xaut_4302, Xaut_4375.
Step 5: Indoleglycerol phosphate <=> L-Tryptophan. L-Serine + Indoleglycerol phosphate <=> L-Tryptophan + D-Glyceraldehyde 3-phosphate + H2O (R02722, EC 4.2.1.20). Catalysed by tryptophan synthase alpha chain: Xaut_1695; tryptophan synthase beta chain: Xaut_1693.

Reaction sequence 17
Step 1: L-Glutamate <=> N-Acetyl-L-glutamate. Acetyl-CoA + L-Glutamate <=> CoA + N-Acetyl-L-glutamate (R00259, EC 2.3.1.1). Catalysed by glutamate N-acetyltransferase / amino-acid N-acetyltransferase: Xaut_2584.
Step 2: N-Acetyl-L-glutamate <=> N-Acetyl-L-glutamate 5-phosphate. ATP + N-Acetyl-L-glutamate <=> ADP + N-Acetyl-L-glutamate 5-phosphate (R02649, EC 2.7.2.8). Catalysed by acetylglutamate kinase: Xaut_0013.
Step 3: N-Acetyl-L-glutamate 5-phosphate <=> N-Acetyl-L-glutamate 5-semialdehyde. N-Acetyl-L-glutamate 5-semialdehyde + Orthophosphate + NADP+ <=> N-Acetyl-L-glutamate 5-phosphate + NADPH + H+ (R03443, EC 1.2.1.38). Catalysed by N-acetyl-gamma-glutamyl-phosphate reductase: Xaut_4756.
Step 4: N-Acetyl-L-glutamate 5-semialdehyde <=> N-Acetylornithine. N-Acetylornithine + 2-Oxoglutarate <=> N-Acetyl-L-glutamate 5-semialdehyde + L-Glutamate (R02283, EC 2.6.1.11). Catalysed by acetylornithine/N-succinyldiaminopimelate aminotransferase: Xaut_1218, Xaut_4533.
Step 5: N-Acetylornithine <=> L-Ornithine. N-Acetylornithine + H2O <=> Acetate + L-Ornithine (R00669, EC 3.5.1.16). Catalysed by acetylornithine deacetylase: Xaut_2582. Alternatively: N-Acetylornithine + L-Glutamate <=> L-Ornithine + N-Acetyl-L-glutamate (R02282, EC 2.3.1.35). Catalysed by glutamate N-acetyltransferase / amino-acid N-acetyltransferase: Xaut_2584.

Reaction sequence 18
Step 1: L-Aspartate <=> 4-Phospho-L-aspartate. Reaction R00480 (Xaut_2625), as in step 1 of reaction sequence 8.
Step 2: 4-Phospho-L-aspartate <=> L-Aspartate 4-semialdehyde. Reaction R02291 (Xaut_2214), as in step 2 of reaction sequence 8.
Step 3: L-Aspartate 4-semialdehyde <=> L-Homoserine. L-Homoserine + NAD+ <=> L-Aspartate 4-semialdehyde + NADH + H+ (R01773, EC 1.1.1.3). Catalysed by homoserine dehydrogenase: Xaut_3521. Alternatively: L-Homoserine + NADP+ <=> L-Aspartate 4-semialdehyde + NADPH + H+ (R01775, EC 1.1.1.3). Catalysed by homoserine dehydrogenase: Xaut_3521.
Step 4: L-Homoserine <=> O-Phospho-L-homoserine. ATP + L-Homoserine <=> ADP + O-Phospho-L-homoserine (R01771, EC 2.7.1.39). Catalysed by homoserine kinase type II: Xaut_2356.
Step 5: O-Phospho-L-homoserine <=> L-Threonine. O-Phospho-L-homoserine + H2O <=> L-Threonine + Orthophosphate (R01466, EC 4.2.3.1). Catalysed by threonine synthase: Xaut_3524.

Reaction sequence 19 (genes listed for only part of it)
Step 1: Geranylgeranyl diphosphate <=> Prephytoene diphosphate. 2 Geranylgeranyl diphosphate <=> Diphosphate + Prephytoene diphosphate (R02065, EC 2.5.1.32). Catalysed by 15-cis-phytoene synthase: Xaut_3578, Xaut_4312.
Step 2: Prephytoene diphosphate <=> 15-cis-Phytoene. Prephytoene diphosphate <=> Diphosphate + 15-cis-Phytoene (R04218, EC 2.5.1.32). Catalysed by 15-cis-phytoene synthase: Xaut_3578, Xaut_4312.
Step 3: 15-cis-Phytoene <=> 15,9'-dicis-Phytofluene. Reaction R09653. No gene is listed for this step.
Step 4: 15,9'-dicis-Phytofluene <=> 9,15,9'-tricis-zeta-Carotene. Reaction R09654. No gene is listed for this step.
Step 5: 9,15,9'-tricis-zeta-Carotene <=> 9,9'-dicis-zeta-Carotene. Reaction R09655. No gene is listed for this step.
Step 6: 9,9'-dicis-zeta-Carotene <=> 7,9,9'-tricis-Neurosporene. Reaction R09656. No gene is listed for this step.
Step 7: 7,9,9'-tricis-Neurosporene <=> 7,9,7',9'-tetracis-Lycopene. Reaction R09658. No gene is listed for this step.
Step 8: 7,9,7',9'-tetracis-Lycopene <=> Lycopene. Reaction R07512. No gene is listed for this step.
Step 9: From the product of step 2: 15-cis-Phytoene <=> all-trans-Phytofluene. 15-cis-Phytoene + Acceptor <=> all-trans-Phytofluene + Reduced acceptor (R09692, EC 1.3.99.28, 1.3.99.29, 1.3.99.31). Catalysed by phytoene desaturase: Xaut_3577.
Step 10: all-trans-Phytofluene <=> all-trans-zeta-Carotene. all-trans-Phytofluene + Acceptor <=> all-trans-zeta-Carotene + Reduced acceptor (R04787, EC 1.3.99.28, 1.3.99.29, 1.3.99.31). Catalysed by phytoene desaturase: Xaut_3577.
Step 11: all-trans-zeta-Carotene <=> all-trans-Neurosporene. all-trans-zeta-Carotene + Reduced acceptor + Oxygen <=> all-trans-Neurosporene + 2 H2O + Acceptor (R04798, EC 1.3.99.26, 1.3.99.28, 1.3.99.31). Catalysed by phytoene desaturase: Xaut_3577.
Step 12: all-trans-Neurosporene <=> Lycopene. all-trans-Neurosporene + Reduced acceptor + Oxygen <=> Lycopene + Acceptor + 2 H2O (R04800, EC 1.3.99.26, 1.3.99.31). Catalysed by phytoene desaturase: Xaut_3577.

Reaction sequence 20 (genes listed for only part of it)
Step 1: AMP <=> IMP. Reaction R00181. No gene is listed for this step.
Step 2: IMP <=> Inosine. IMP + H2O <=> Inosine + Orthophosphate (R01126, EC 3.1.3.5). Catalysed by 5'/3'-nucleotidase: Xaut_4403.
Step 3: From the substrate of step 1: AMP <=> Adenosine. AMP + H2O <=> Adenosine + Orthophosphate (R00183, EC 3.1.3.5). Catalysed by 5'/3'-nucleotidase: Xaut_4403.
Step 4: Adenosine <=> Inosine. Adenosine + H2O <=> Inosine + Ammonia (R01560, EC 3.5.4.4). Catalysed by adenosine deaminase: Xaut_4682; purine-nucleoside/S-methyl-5'-thioadenosine phosphorylase / adenosine deaminase: Xaut_2550.
Step 5: Inosine <=> Hypoxanthine. Inosine + Orthophosphate <=> Hypoxanthine + alpha-D-Ribose 1-phosphate (R01863, EC 2.4.2.1). Catalysed by purine-nucleoside/S-methyl-5'-thioadenosine phosphorylase / adenosine deaminase: Xaut_2550.
Step 6: Hypoxanthine <=> Xanthine. Hypoxanthine + NAD+ + H2O <=> Xanthine + NADH + H+ (R01768, EC 1.17.1.4). Catalysed by xanthine dehydrogenase small subunit: Xaut_3759; xanthine dehydrogenase large subunit: Xaut_3760.
Step 7: Xanthine <=> Urate. Xanthine + NAD+ + H2O <=> Urate + NADH + H+ (R02103, EC 1.17.1.4). Catalysed by xanthine dehydrogenase small subunit: Xaut_3759; xanthine dehydrogenase large subunit: Xaut_3760.

Reaction sequence 21
Step 1: IMP <=> Xanthosine 5'-phosphate. IMP + NAD+ + H2O <=> Xanthosine 5'-phosphate + NADH + H+ (R01130, EC 1.1.1.205). Catalysed by IMP dehydrogenase: Xaut_3123.
Step 2: Xanthosine 5'-phosphate <=> GMP. ATP + Xanthosine 5'-phosphate + Ammonia <=> AMP + Diphosphate + GMP (R01230, EC 6.3.5.2). Catalysed by GMP synthase (glutamine-hydrolysing): Xaut_0445, Xaut_2029. Alternatively: ATP + Xanthosine 5'-phosphate + L-Glutamine + H2O <=> AMP + Diphosphate + GMP + L-Glutamate (R01231, EC 6.3.5.2). Catalysed by GMP synthase (glutamine-hydrolysing): Xaut_0445, Xaut_2029.
Step 3: GMP <=> GDP. ATP + GMP <=> ADP + GDP (R00332, EC 2.7.4.8). Catalysed by guanylate kinase: Xaut_3136.
Step 4: GDP <=> GTP. ATP + GDP <=> ADP + GTP (R00330, EC 2.7.4.6). Catalysed by nucleoside-diphosphate kinase: Xaut_2328.

Reaction sequence 22
Step 1: UMP <=> UDP. ATP + UMP <=> ADP + UDP (R00158, EC 2.7.4.22). Catalysed by uridylate kinase: Xaut_4437.
Step 2: UDP <=> UTP. ATP + UDP <=> ADP + UTP (R00156, EC 2.7.4.6). Catalysed by nucleoside-diphosphate kinase: Xaut_2328.
Step 3: UTP <=> CTP. ATP + UTP + Ammonia <=> ADP + Orthophosphate + CTP (R00571, EC 6.3.4.2). Catalysed by CTP synthase: Xaut_4200. Alternatively: ATP + UTP + L-Glutamine + H2O <=> ADP + Orthophosphate + CTP + L-Glutamate (R00573, EC 6.3.4.2). Catalysed by CTP synthase: Xaut_4200.
Step 4: CTP <=> CDP. ATP + CDP <=> ADP + CTP (R00570, EC 2.7.4.6). Catalysed by nucleoside-diphosphate kinase: Xaut_2328.

Reaction sequence 23
Step 1: L-Aspartate <=> Iminoaspartate. L-Aspartate + Oxygen <=> Iminoaspartate + Hydrogen peroxide (R00481, EC 1.4.3.16). Catalysed by L-aspartate oxidase: Xaut_1182.

The pathway described above: Metabolic pathways - Xanthobacter versatilis
KEGG pathway xau01100
